Riboflavin metabolism in Bacteroidales bacterium UBA3672
Subsystem of 1950496.0 (lanl/friendlyNets), a genome-scale metabolic model of Bacteroidales bacterium UBA3672. It holds 10 reactions and 5 genes.
The model file names no subsystems; reactions are grouped by the subsystem or pathway that their identifiers have in BiGG, VMH, KEGG or MetaCyc, so a group may be only a fragment of its pathway.

1. D-ribulose 5-phosphate formate-lyase (L-3,4-dihydroxybutan-2-one 4-phosphate-forming), EC 4.1.99.12
   D-Ribulose5-phosphate => Formate + 3-4-dihydroxy-2-butanone4-phosphate + H+  (cytosol)
   Genes: MDA3822822.1

2. 5-amino-6-(D-ribitylamino)uracil butanedionetransferase, EC 2.5.1.78
   4--1-D-Ribitylamino-5-aminouracil + 3-4-dihydroxy-2-butanone4-phosphate => 6-7-Dimethyl-8--1-D-ribityllumazine + 2 H2O + Phosphate + H+  (cytosol)
   Genes: MDA3821635.1

3. 6,7-Dimethyl-8-(1-D-ribityl)lumazine:6,7-dimethyl-8-(1-D-ribityl)lumazine 2,3-butanediyltransferase, EC 2.5.1.9
   H+ + 2 6-7-Dimethyl-8--1-D-ribityllumazine => Riboflavin + 4--1-D-Ribitylamino-5-aminouracil  (cytosol)
   Genes: MDA3821530.1

4. ATP:riboflavin 5'-phosphotransferase, EC 2.7.1.26
   Riboflavin + ATP => FMN + ADP + H+  (cytosol)
   Genes: MDA3823394.1

5. ATP:FMN adenylyltransferase, EC 2.7.7.2
   ATP + FMN => PPi + FAD  (cytosol)
   Genes: MDA3823394.1

6. GTP 7,8-8,9-dihydrolase (diphosphate-forming), EC 3.5.4.25
   3 H2O + GTP => 2,5-Diamino-6-(5'-phosphoribosylamino)-4-pyrimidineone + PPi + Formate + 3 H+  (cytosol)
   Genes: MDA3822822.1

7. 2,5-Diamino-6-hydroxy-4-(5-phosphoribosylamino)-pyrimidine 2-aminohydrolase, EC 3.5.4.26
   H2O + H+ + 2,5-Diamino-6-(5'-phosphoribosylamino)-4-pyrimidineone => 5-Amino-6--5-phosphoribosylaminouracil + NH3  (cytosol)
   Genes: MDA3821967.1

8. 5-amino-6-(5-phosphoribitylamino)uracil:NADP+ 1'-oxidoreductase, EC 1.1.1.193
   5-Amino-6--5-phosphoribitylaminouracil + NADP <=> NADPH + H+ + 5-Amino-6--5-phosphoribosylaminouracil  (cytosol)
   Genes: MDA3821967.1

9. 2,5-diamino-6-(5-phospho-D-ribitylamino)pyrimidin-4(3H)-one:NAD+ 1'-oxidoreductase, EC 1.1.1.302
   NADH + H+ + 2,5-Diamino-6-(5'-phosphoribosylamino)-4-pyrimidineone => NAD + 2,5-diamino-6-ribitylamino-4(3H)-pyrimidinone 5'-phosphate  (cytosol)

10. 2,5-diamino-6-ribitylamino-4(3H)-pyrimidinone 5'-phosphate deaminase, EC 3.5.4.-
   2,5-diamino-6-ribitylamino-4(3H)-pyrimidinone 5'-phosphate + H2O + H+ => NH3 + 5-Amino-6--5-phosphoribitylaminouracil  (cytosol)
   Genes: MDA3821967.1